Organism: Homo sapiens
Category: Metabolic

## Summary
A triglyceride (TG, triacylglycerol, TAG, or triacylglyceride) is an ester derived from glycerol and three fatty acids. Triglycerides are the main constituents of body fat in humans and other animals, as well as vegetable fat. They are also present in the blood to enable the bidirectional transference of adipose fat and blood glucose from the liver, and are a major component of human skin oils. (Wikipedia) De novo biosynthesis of triglycerides is also known as the phosphatidic acid pathway, and it is mainly associated with the liver and adipose tissue. All membrane-localized enzymes are coloured dark green in the image. First, dihydroxyacetone phosphate (or glycerone phosphate) from glycolysis is used by the cytosolic enzyme glycerol-3-phosphate dehydrogenase [NAD(+)] to synthesize sn-glycerol 3-phosphate. Second, the mitochondrial outer membrane enzyme glycerol-3-phosphate acyltransferase esterifies an acyl-group to the sn-1 position of sn-glycerol 3-phosphate to form 1-acyl-sn-glycerol 3-phosphate (lysophosphatidic acid or LPA). The next three steps are localized to the endoplasmic reticulum membrane. The enzyme 1-acyl-sn-glycerol-3-phosphate acyltransferase converts LPA into phosphatidic acid (1,2-diacyl-sn-glycerol 3-phosphate) by esterifying an acyl-group to the sn-2 position of the glycerol backbone. Next, magnesium-dependent phosphatidate phosphatase catalyzes the conversion of phosphatidic acid into diacylglycerol. Last, the enzyme diacylglycerol O-acyltransferase synthesizes triacylglycerol from diacylglycerol and a fatty acyl-CoA.

## Proteins
Glycerol-3-phosphate acyltransferase 1, mitochondrial (GPAM, Q9HCL2); Glycerol-3-phosphate dehydrogenase [NAD(+)], cytoplasmic (GPD1, P21695); 1-acyl-sn-glycerol-3-phosphate acyltransferase alpha (AGPAT1, Q99943); Diacylglycerol O-acyltransferase 1 (DGAT1, O75907); Phosphatidate phosphatase LPIN1 (LPIN1, Q14693)

## Metabolites
Coenzyme A; DG(22:0/17:0/0:0); Dihydroxyacetone phosphate; Docosanoyl-CoA; Glycerol 3-phosphate; Heptadecanoyl-CoA; Hydrogen Ion; Isopentadecanoyl-CoA; LPA(22:0/0:0); NAD; NADH; PA(22:0/17:0); Phosphate; TG(22:0/17:0/i-15:0); Water

## Reactions
1. NADH + Dihydroxyacetone phosphate + Hydrogen Ion => NAD + Glycerol 3-phosphate; catalyst: Glycerol-3-phosphate dehydrogenase [NAD(+)], cytoplasmic (GPD1)
2. Docosanoyl-CoA + Glycerol 3-phosphate => Coenzyme A + LPA(22:0/0:0); catalyst: Glycerol-3-phosphate acyltransferase 1, mitochondrial (GPAM)
3. Heptadecanoyl-CoA + LPA(22:0/0:0) => Coenzyme A + PA(22:0/17:0); catalyst: 1-acyl-sn-glycerol-3-phosphate acyltransferase alpha (AGPAT1)
4. Water + PA(22:0/17:0) => Phosphate + DG(22:0/17:0/0:0); catalyst: Phosphatidate phosphatase LPIN1 (LPIN1)
5. Isopentadecanoyl-CoA + DG(22:0/17:0/0:0) => Coenzyme A + TG(22:0/17:0/i-15:0); catalyst: Diacylglycerol O-acyltransferase 1 (DGAT1)

## Linked pathways
Glycolysis via Dihydroxyacetone phosphate

## References
PMID 18238778, PMID 21873652, PMID 16214399, PMID 8944226, PMID 24549054, PMID 7772607, PMID 14702039, PMID 17974005

Pathway: De Novo Triacylglycerol Biosynthesis TG(22:0/17:0/i-15:0) (SMP0036131, PW037033)